AGORA2 Escherichia coli EPECa12: Thiamine metabolism
Organism: Escherichia coli EPECa12
15 reactions and 22 genes.

1. 4-amino-5-hydroxymethyl-2-methylpyrimidine synthetase (AHMMPS)
   5-amino-1-(5-phospho-D-ribosyl)imidazole + H2O -> 4-Amino-5-hydroxymethyl-2-methylpyrimidine + glycolaldehyde + 0.5 O2 + phosphate  (cytosol)
   Genes: BD53_RS02840
   MetaNetX MNXR80464

2. hydroxymethylpyrimidine kinase (ATP) (HMPK1), EC 2.7.1.49
   4-Amino-5-hydroxymethyl-2-methylpyrimidine + ATP -> 4-Amino-2-methyl-5-phosphomethylpyrimidine + ADP + H+  (cytosol)
   Genes: BD53_RS12650
   MetaNetX MNXR2985

3. phosphomethylpyrimidine kinase (PMPK), EC 2.7.4.7
   4-Amino-2-methyl-5-phosphomethylpyrimidine + ATP -> 2-Methyl-4-amino-5-hydroxymethylpyrimidine diphosphate + ADP  (cytosol)
   Genes: 670896.3.2429_18.peg
   MetaNetX MNXR69768

4. thiamine-phosphate diphosphorylase (TMPPP), EC 2.5.1.3
   2-Methyl-4-amino-5-hydroxymethylpyrimidine diphosphate + 4-Methyl-5-(2-phosphoethyl)-thiazole + H+ -> Diphosphate + Thiamin monophosphate  (cytosol)
   Genes: BD53_RS02845
   MetaNetX MNXR55960

5. Thiamin Phosphatase (THMP), EC 3.1.3.1, 3.1.3.100, 3.1.3.2
   H2O + Thiamin monophosphate -> phosphate + Thiamin  (cytosol)
   KEGG R02135; MetaNetX MNXR104823

6. thiamine kinase (TMK), EC 2.7.1.89
   ATP + Thiamin -> ADP + H+ + Thiamin monophosphate  (cytosol)
   Genes: BD53_RS17855 or WP_001116566.1

7. thiamine-phosphate kinase (TMPK), EC 2.7.4.16
   ATP + Thiamin monophosphate -> ADP + Thiamine diphosphate  (cytosol)
   Genes: BD53_RS21375 or WP_000742089.1

8. Thiamine-phosphate diphosphorylase (TMPPP_1)
   2-Methyl-4-amino-5-hydroxymethylpyrimidine diphosphate + 4-Methyl-5-[2-(phosphonooxy)ethyl]-1,3-thiazole-2-carboxylate + 2 H+ <-> CO2 + Diphosphate + Thiamin monophosphate  (cytosol)
   Genes: 670896.3.4598_5.peg

9. thiaminase (TMN), EC 3.5.99.2
   H2O + Thiamin -> 4-Amino-5-hydroxymethyl-2-methylpyrimidine + 4-Methyl-5-(2-hydroxyethyl)-thiazole + H+  (cytosol)
   Genes: WP_000766900.1 or WP_001237072.1 or BD53_RS20235
   MetaNetX MNXR5106

10. hydroxyethylthiazole kinase (HETZK), EC 2.7.1.50
   4-Methyl-5-(2-hydroxyethyl)-thiazole + ATP -> 4-Methyl-5-(2-phosphoethyl)-thiazole + ADP + H+  (cytosol)
   Genes: BD53_RS12645 or WP_001195605.1
   MetaNetX MNXR2946

11. 4-amino-2-methyl-5-phosphomethylpyrimidine synthetase (AMPMS2)
   5-amino-1-(5-phospho-D-ribosyl)imidazole + H2O + NAD+ -> 4-Amino-2-methyl-5-phosphomethylpyrimidine + 2 Formate + 3 H+ + NADH  (cytosol)
   MetaNetX MNXR68362

12. 4-amino-2-methyl-5-phosphomethylpyrimidine synthetase (AMPMS3)
   5-amino-1-(5-phospho-D-ribosyl)imidazole + S-Adenosyl-L-methionine -> 4-Amino-2-methyl-5-phosphomethylpyrimidine + carbon monoxide + 5-Deoxyadenosine + Formate + 2 H+ + L-methionine  (cytosol)
   Genes: 670896.3.4599_16.peg

13. tRNA uracil 4-sulfurtransferase (THII)
   Adenylyl-[ThiS protein] + S-sulfanylcysteine-[IscS protein] + NADPH <-> AMP + HS-[IscS protein] + NADP+ + Thiocarboxy-[ThiS protein]  (cytosol)
   Genes: 670896.3.406_21.peg

14. Thiazole synthase (DXYTST)
   1-deoxy-D-xylulose 5-phosphate + Iminoglycine + Thiocarboxy-[ThiS protein] <-> 2-[(2R,5Z)-2-Carboxy-4-methylthiazol-5(2H)-ylidene]ethyl phosphate + 2 H2O + H+ + [ThiS protein]  (cytosol)
   Genes: 670896.3.4595.peg

15. thiazole phosphate synthesis (THZPSN)
   ATP + L-cysteine + 1-deoxy-D-xylulose 5-phosphate + L-tyrosine -> 4-Hydroxy-benzyl alcohol + 4-Methyl-5-(2-phosphoethyl)-thiazole + L-alanine + AMP + CO2 + H2O + H+ + Diphosphate  (cytosol)
   Genes: BD53_RS02860 and BD53_RS02850 and unknown gene and WP_000144602.1 and (BD53_RS02855 or WP_001166230.1) and unknown gene
   MetaNetX MNXR69971

Genes: BD53_RS02840, 670896.3.4599_16.peg, 670896.3.4595.peg, BD53_RS12645, WP_001195605.1, BD53_RS12650, 670896.3.2429_18.peg, 670896.3.406_21.peg, BD53_RS02860, BD53_RS02850, WP_000144602.1, BD53_RS02855, WP_001166230.1, BD53_RS17855, WP_001116566.1, WP_000766900.1, WP_001237072.1, BD53_RS20235, BD53_RS21375, WP_000742089.1, BD53_RS02845, 670896.3.4598_5.peg